Exchange/demand reaction in Enterococcus faecium E2297
Subsystem of AGORA2 Enterococcus faecium E2297, a genome-scale metabolic model of Enterococcus faecium E2297, version 2.01. It holds 163 reactions and 116 genes.

reaction | equation | compartment | EC | gene rule | PMID
Demand for ATP, Cytosolic | ATP + H2O -> ADP + H+ + phosphate | cytosol | - | - | -
DNA replication | -> DNA replication | cytosol | - | OKG_RS10190 and OKG_RS13875 and OKG_RS10145 and OKG_RS16790 and OKG_RS10385 and OKG_RS09640 and OKG_RS10315 and OKG_RS13845 and (OKG_RS18620 or OKG_RS17035) and OKG_RS13860 and OKG_RS16785 and OKG_RS04425 and OKG_RS04450 and unknown gene and OKG_RS10380 and OKG_RS10420 and OKG_RS13855 and OKG_RS16090 and OKG_RS10140 and OKG_RS13870 and (OKG_RS16475 or OKG_RS12545) and OKG_RS13375 and unknown gene | -
Protein biosynthesis | -> Protein biosynthesis | cytosol | - | OKG_RS14360 and OKG_RS04120 and OKG_RS17425 and OKG_RS13515 and OKG_RS13605 and OKG_RS13580 and OKG_RS14140 and OKG_RS16435 and OKG_RS13610 and OKG_RS09635 and OKG_RS04305 and OKG_RS13545 and OKG_RS18370 and unknown gene and OKG_RS10670 and OKG_RS13585 and OKG_RS13830 and OKG_RS17420 and OKG_RS15465 and OKG_RS13480 and OKG_RS14355 and OKG_RS12760 and OKG_RS13590 and OKG_RS05925 and OKG_RS15920 and OKG_RS13600 and OKG_RS13565 and OKG_RS13470 and OKG_RS13440 and OKG_RS13880 and OKG_RS13950 and OKG_RS13530 and (OKG_RS15530 or OKG_RS13540 or OKG_RS12975) and OKG_RS13490 and OKG_RS13510 and OKG_RS17895 and OKG_RS13595 and OKG_RS17870 and OKG_RS13095 and OKG_RS17375 and OKG_RS13520 and OKG_RS13625 and OKG_RS15930 and OKG_RS16805 and OKG_RS12505 and OKG_RS09190 and OKG_RS12765 and OKG_RS13235 and OKG_RS04295 and OKG_RS09460 and OKG_RS13560 and OKG_RS14145 and OKG_RS04510 and OKG_RS16230 and OKG_RS13575 and OKG_RS16410 and (OKG_RS15535 or OKG_RS12570) and OKG_RS16205 and OKG_RS13535 and OKG_RS13850 and OKG_RS13630 and OKG_RS09470 and OKG_RS13485 and OKG_RS13550 and OKG_RS14365 and OKG_RS14955 and OKG_RS16795 and OKG_RS17660 and OKG_RS09465 and (OKG_RS15545 or OKG_RS16285 or OKG_RS14315) and OKG_RS16800 and OKG_RS13555 and OKG_RS15460 and OKG_RS13525 and OKG_RS13570 and OKG_RS16100 and OKG_RS13840 | -
RNA transcription | -> RNA transcription | cytosol | - | unknown gene and OKG_RS14490 and OKG_RS17890 and OKG_RS13885 and OKG_RS16485 and unknown gene and OKG_RS13380 and OKG_RS10415 and OKG_RS13475 and OKG_RS10285 and OKG_RS15380 and OKG_RS14485 and (OKG_RS08140 or OKG_RS15375) | -
Boundary reactions, cytosol, leaves the system: 2-(Hydroxymethyl)phenol; 4-Hydroxy-benzyl alcohol; 5-deoxyribose; Hydroquinone; Sodium; teichuronic acid (GlcA + GalNac, 45 repeating unit).
Boundary reactions, cytosol, both ways: 4,5-dihydroxy-2,3-pentanedione; Produced biomass; Peptidoglycan polymer (n-1 subunits).
Boundary reactions, extracellular space, both ways: 1,2-Diacyl-sn-glycerol (dioctadecanoyl, n-C18:0); 1,5-Diaminopentane; 2-Oxobutanoate; L-dopa; 4-Aminobutanoate; 4-Amino-5-hydroxymethyl-2-methylpyrimidine; 7-Aminoclonazepam; chenodeoxycholate; Acetate; Acetaldehyde; N-acetyl-D-glucosamine; (R)-Acetoin; Adenosine; Adenosylcobalamin; D-alanine; L-alanine; L-alanyl-L-aspartate; L-alanyl-L-glutamine; L-alanyl-L-glutamate; L-alanylglycine; L-alanyl-L-histidine; L-alanyl-L-leucine; L-alanyl-L-threonine; 7-Amino Nitrozepam; L-arabinose; Arabinotriose; Arbutin; L-arginine; Arsenobetaine; Biotin; calcium(2+); Cadmium; cellobiose; L-cysteinylglycine; Chloramphenicol; Choline; Cholate; Choline sulfate; Chloride; Carbon dioxide; Co2+; L-Carnitine; crotonobetaine; Cu2+; Clonazepam; Gemcitabine; 2,2-Difluorodeoxyuridine; glycochenodeoxycholate; 1,4-Dihydroxy-2-naphthoate; Dopamine; 2-deoxy-D-ribose; Ethanol; Fe2+; Fe3+; Ferrichrome; Folate; Formate; D-Fructose; D-Galactose; galactitol; D-Glucosamine; gamma-butyrobetaine; glycocholate; D-glucose; L-glutamine; L-glutamate; Glycine; Glycyl-L-asparagine; Glycyl-L-aspartate; glycine betaine; Glycerol; Gly-Cys; Glycyl-L-glutamine; Glycyl-L-glutamate; Glycylleucine; Glycyl-L-methionine; Glycylphenylalanine; Glycylproline; Glycyl-L-tyrosine; proton; Water; Hg2+; L-histidine; Hypoxanthine; L-isoleucine; potassium; Kestose (2 fru, 1 glc inulin-type fructo-oligosaccharide); Kestopentaose (4 fru, 1 glc inulin-type fructo-oligosaccharide); Kestotetraose (3 fru, 1 glc inulin-type fructo-oligosaccharide); D-lactate; L-lactate; Lactulose; Lactose; L-leucine; L-lysine; Maltose; Maltohexaose; maltotriose; D-Mannose; mannotriose (beta-1,4); D-Methionine; L-methionine; L-methionyl-L-alanine; L-methionine-R-sulfoxide; L-Methionine Sulfoxide; magnesium; Mn2+; D-Mannitol; Menaquinone 7; Menaquinone 8; Sodium; Nicotinate; Nitrosochloramphenicol; Ammonium; Nitrite; Nitrazepam, Benzalin, Neozepam; O2; Ornithine; Lead; Protoheme; hydrogenphosphate; (R)-Pantothenate; L-proline; Putrescine; Ubiquinone-8; D-ribose; Riboflavin; Salicin; D-glucitol; D-serine; L-serine; Siroheme; sulfate; Spermidine; Succinate; Sucrose; Taurine; taurocholate; taurochenodeoxycholate; Thiamin; L-threonine; Trehalose; L-tryptophan; Tyramine; L-tyrosine; uracil; L-valine; Xanthine; aldehydo-D-xylose; Zinc.